Chloroalkane and chloroalkene degradation in Enterococcus durans
Subsystem of 53345.74 (emmamglass/PATHGENN), a genome-scale metabolic model of Enterococcus durans. It holds 5 reactions and 9 genes.
The model file names no subsystems; reactions are grouped by the subsystem or pathway that their identifiers have in BiGG, VMH, KEGG or MetaCyc, so a group may be only a fragment of its pathway.
Identifiers like ceu:A7L45_06245 are KEGG genes, often of other species, which seem to stand in for this genome's matching genes.

reaction | equation | compartment | EC | gene rule | PMID
Reduced Ferredoxin:Acetylene Oxidoreductase (Atp-Hydrolysing) | Ethyne + H2O + ATP + H+ + Reducedferredoxin ⇌ Ethylene + ADP + Phosphate + Oxidizedferredoxin | cytosol | 1.18.6.1 | ceu:A7L45_06245 or rci:RCIX1606 | -
cis-1,3-Dichloropropene chlorohydrolase | cis-1,3-Dichloropropene + H2O ⇌ H+ + Cl- + cis-3-Chloro-2-propene-1-ol | cytosol | 3.8.1.5 | dia:Dtpsy_1592 | -
1,2-Dichloroethane halidohydrolase | Dutch liquid + H2O ⇌ 2-Chloroethanol + H+ + Cl- | cytosol | 3.8.1.5 | dia:Dtpsy_1592 | -
trans-1,3-Dichloropropene chlorohydrolase | trans-1,3-Dichloropropene + H2O ⇌ trans-3-Chloro-2-propene-1-ol + H+ + Cl- | cytosol | 3.8.1.5 | dia:Dtpsy_1592 | -
cis-3-Chloro-2-propene-1-ol:NAD+ oxidoreductase | cis-3-Chloro-2-propene-1-ol + NAD ⇌ cis-3-Chloroallyl aldehyde + NADH + H+ | cytosol | 1.1.1.1 | lros:LROSL1_0248 or npu:Npun_F2137 or efc:EFAU004_00331 or reh:H16_B1699 or esi:Exig_1536 or edu:LIU_00250 | -